Metabolic pathways - Meyerozyma guilliermondii (part 6 of 8)
KEGG pathway pgu01100
Organism: Meyerozyma guilliermondii (Eukaryotes > Fungi > Ascomycetes > Pichiomycetes)
Projected from a reference pathway through KEGG orthologs, so not all of it need apply to this organism.

[Further reactions]
Phenylpyruvate <=> 2-Hydroxyphenylacetate. Phenylpyruvate + Oxygen <=> 2-Hydroxyphenylacetate + CO2 (R01372, EC 1.13.11.27). Catalysed by 4-hydroxyphenylpyruvate dioxygenase: PGUG_02283.
Phenylpyruvate <=> Phenylacetaldehyde. Phenylpyruvate <=> Phenylacetaldehyde + CO2 (R01377, EC 4.1.1.-). Catalysed by phenylpyruvate decarboxylase: PGUG_04681.
D-Phenylalanine <=> N-Acetyl-D-phenylalanine. Acetyl-CoA + D-Phenylalanine <=> CoA + N-Acetyl-D-phenylalanine (R03903, EC 2.3.1.36). Catalysed by D-amino-acid N-acetyltransferase: PGUG_01637.
2-Phenylacetamide <=> Phenylacetic acid. 2-Phenylacetamide + H2O <=> Phenylacetic acid + Ammonia (R02540, EC 3.5.1.4). Catalysed by amidase: PGUG_00823, PGUG_05637, PGUG_05814.
3-Fumarylpyruvate <=> Fumarate + Pyruvate. 3-Fumarylpyruvate + H2O <=> Fumarate + Pyruvate (R01085, EC 3.7.1.5). Catalysed by acylpyruvate hydrolase: PGUG_04985.
Phenylacetic acid <=> 2-Hydroxyphenylacetate. Phenylacetic acid + [Reduced NADPH---hemoprotein reductase] + Oxygen <=> 2-Hydroxyphenylacetate + [Oxidized NADPH---hemoprotein reductase] + H2O (R05487, EC 1.14.14.54). Catalysed by phenylacetate 2-hydroxylase: PGUG_01534.
L-Phenylalanine <=> Phenylpyruvate. L-Phenylalanine + Pyruvate <=> Phenylpyruvate + L-Alanine (R00692, EC 2.6.1.58). Catalysed by aromatic amino acid aminotransferase II: PGUG_05380.
L-Tyrosine <=> 3-(4-Hydroxyphenyl)pyruvate. L-Tyrosine + Pyruvate <=> 3-(4-Hydroxyphenyl)pyruvate + L-Alanine (R09254, EC 2.6.1.58). Catalysed by aromatic amino acid aminotransferase II: PGUG_05380.
Mandelonitrile <=> Prunasin. Prunasin + H2O <=> Mandelonitrile + D-Glucose (R02558, EC 3.2.1.21). Catalysed by beta-glucosidase: PGUG_00115, PGUG_00117, PGUG_02293, PGUG_02874, PGUG_03916.
Prunasin <=> Amygdalin. Prunasin + D-Glucose <=> Amygdalin + H2O (R02985, EC 3.2.1.21). Catalysed by beta-glucosidase: PGUG_00115, PGUG_00117, PGUG_02293, PGUG_02874, PGUG_03916.
Quercetin <=> Isoquercitrin. Isoquercitrin + H2O <=> Quercetin + beta-D-Glucose (R13065, EC 3.2.1.21). Catalysed by beta-glucosidase: PGUG_00115, PGUG_00117, PGUG_02293, PGUG_02874, PGUG_03916.
D-Ribulose 5-phosphate <=> D-Ribulose. ATP + D-Ribulose <=> ADP + D-Ribulose 5-phosphate (R01526, EC 2.7.1.47). Catalysed by D-ribulokinase: PGUG_03203.
GMP <=> GDP. GDP + H2O <=> GMP + Orthophosphate (R00328, EC 3.6.1.5). Catalysed by Golgi apyrase: PGUG_00627, PGUG_01992.
GDP <=> GTP. GTP + H2O <=> GDP + Orthophosphate (R00335, EC 3.6.1.5). Catalysed by Golgi apyrase: PGUG_00627, PGUG_01992.
Guanosine 3'-diphosphate 5'-triphosphate <=> Guanosine 3',5'-bis(diphosphate). Guanosine 3'-diphosphate 5'-triphosphate + H2O <=> Guanosine 3',5'-bis(diphosphate) + Orthophosphate (R03409, EC 3.6.1.11). Catalysed by exopolyphosphatase: PGUG_01332.
GDP <=> GTP. GTP + Pyruvate <=> GDP + Phosphoenolpyruvate (R00430, EC 2.7.1.40). Catalysed by pyruvate kinase: PGUG_00716.
GTP <=> 3',5'-Cyclic GMP. GTP <=> 3',5'-Cyclic GMP + Diphosphate (R00434, EC 4.6.1.1). Catalysed by adenylate cyclase: PGUG_03911.
3',5'-Cyclic GMP <=> GMP. 3',5'-Cyclic GMP + H2O <=> GMP (R01234, EC 3.1.4.17). Catalysed by 3',5'-cyclic-nucleotide phosphodiesterase: PGUG_00980, PGUG_04756.
Guanine <=> GMP. GMP + Diphosphate <=> Guanine + 5-Phospho-alpha-D-ribose 1-diphosphate (R01229, EC 2.4.2.8). Catalysed by hypoxanthine phosphoribosyltransferase: PGUG_02996.
Xanthine <=> Xanthosine 5'-phosphate. Xanthosine 5'-phosphate + Diphosphate <=> Xanthine + 5-Phospho-alpha-D-ribose 1-diphosphate (R02142, EC 2.4.2.8). Catalysed by hypoxanthine phosphoribosyltransferase: PGUG_02996.
Xanthosine 5'-phosphate <=> Xanthosine. Xanthosine 5'-phosphate + H2O <=> Xanthosine + Orthophosphate (R02719, EC 3.1.3.5). Catalysed by 5'/3'-nucleotidase: PGUG_01120, PGUG_03090.
Xanthosine <=> Xanthine. Xanthosine + Orthophosphate <=> Xanthine + alpha-D-Ribose 1-phosphate (R02297, EC 2.4.2.1). Catalysed by purine-nucleoside phosphorylase: PGUG_02689.
dGTP <=> dGMP. dGTP + H2O <=> dGMP + Diphosphate (R01855, EC 3.6.1.-). Catalysed by XTP/dITP diphosphohydrolase: PGUG_02669.
Deoxyguanosine <=> dGMP. dGMP + H2O <=> Deoxyguanosine + Orthophosphate (R01968, EC 3.1.3.5, 3.1.3.89). Catalysed by 5'/3'-nucleotidase: PGUG_01120, PGUG_03090; 5'-deoxynucleotidase: PGUG_01890.
Deoxyguanosine <=> Guanine. Deoxyguanosine + Orthophosphate <=> Guanine + 2-Deoxy-D-ribose 1-phosphate (R01969, EC 2.4.2.1). Catalysed by purine-nucleoside phosphorylase: PGUG_02689.
Dihydrofolate <=> Folate. Dihydrofolate + NAD+ <=> Folate + NADH + H+ (R02235, EC 1.5.1.3). Catalysed by dihydrofolate reductase: PGUG_03856.
Folate <=> Tetrahydrofolate. Tetrahydrofolate + 2 NAD+ <=> Folate + 2 NADH + 2 H+ (R00937, EC 1.5.1.3). Catalysed by dihydrofolate reductase: PGUG_03856.
5,10-Methylenetetrahydrofolate <=> 5-Methyltetrahydrofolate. 5-Methyltetrahydrofolate + NADP+ <=> 5,10-Methylenetetrahydrofolate + NADPH + H+ (R01224, EC 1.5.1.53). Catalysed by methylenetetrahydrofolate reductase (NADPH): PGUG_01501, PGUG_04648.
Folinic acid <=> 5,10-Methenyltetrahydrofolate. ATP + Folinic acid + H+ <=> ADP + Orthophosphate + 5,10-Methenyltetrahydrofolate (R02301, EC 6.3.3.2). Catalysed by 5-formyltetrahydrofolate cyclo-ligase: PGUG_05584.
Tetrahydrofolate <=> 10-Formyltetrahydrofolate. L-Methionyl-tRNA + 10-Formyltetrahydrofolate <=> Tetrahydrofolate + N-Formylmethionyl-tRNA (R03940, EC 2.1.2.9). Catalysed by methionyl-tRNA formyltransferase: PGUG_04823.
Tetrahydrofolate <=> 5,10-Methenyltetrahydrofolate. 5'-Phosphoribosylglycinamide + 5,10-Methenyltetrahydrofolate + H2O <=> 5'-Phosphoribosyl-N-formylglycinamide + Tetrahydrofolate (R04326, EC 2.1.2.2). Catalysed by phosphoribosylglycinamide formyltransferase: PGUG_02911.
Folate <=> Tetrahydrofolate. Tetrahydrofolate + 2 NADP+ <=> Folate + 2 NADPH + 2 H+ (R00940, EC 1.5.1.3). Catalysed by dihydrofolate reductase: PGUG_03856.
Dihydrofolate <=> Folate. Dihydrofolate + NADP+ <=> Folate + NADPH + H+ (R02236, EC 1.5.1.3). Catalysed by dihydrofolate reductase: PGUG_03856.
Thiosulfate <=> Sulfite. Thiosulfate + Cyanide ion <=> Sulfite + Thiocyanate (R01931, EC 2.8.1.1). Catalysed by thiosulfate/3-mercaptopyruvate sulfurtransferase: PGUG_03577.
Sulfate <=> Adenylyl sulfate. ADP + Sulfate <=> Orthophosphate + Adenylyl sulfate (R00530, EC 2.7.7.5). Catalysed by sulfate adenylyltransferase (ADP) / ATP adenylyltransferase: PGUG_03437.
Adenylyl sulfate <=> P1,P4-Bis(5'-adenosyl)tetraphosphate. Adenylyl sulfate + ATP <=> Sulfate + P1,P4-Bis(5'-adenosyl)tetraphosphate (R01618, EC 2.7.7.53). Catalysed by sulfate adenylyltransferase (ADP) / ATP adenylyltransferase: PGUG_03437.
ADP <=> AMP. ADP + H2O <=> AMP + Orthophosphate (R00122, EC 3.6.1.5). Catalysed by Golgi apyrase: PGUG_00627, PGUG_01992.
AMP <=> Adenosine. ATP + Adenosine <=> ADP + AMP (R00185, EC 2.7.1.20). Catalysed by adenosine kinase: PGUG_00752.
Adenosine <=> Adenine. Adenosine + Orthophosphate <=> Adenine + alpha-D-Ribose 1-phosphate (R01561, EC 2.4.2.1). Catalysed by purine-nucleoside phosphorylase: PGUG_02689.
AMP <=> Adenine. AMP + Diphosphate <=> Adenine + 5-Phospho-alpha-D-ribose 1-diphosphate (R00190, EC 2.4.2.7). Catalysed by adenine phosphoribosyltransferase: PGUG_04946.
P1,P4-Bis(5'-adenosyl)tetraphosphate <=> ADP. ADP + ATP <=> Orthophosphate + P1,P4-Bis(5'-adenosyl)tetraphosphate (R00126, EC 2.7.7.53). Catalysed by sulfate adenylyltransferase (ADP) / ATP adenylyltransferase: PGUG_03437.
ATP <=> 3',5'-Cyclic AMP. ATP <=> 3',5'-Cyclic AMP + Diphosphate (R00089, EC 4.6.1.1). Catalysed by adenylate cyclase: PGUG_03911.
3',5'-Cyclic AMP <=> AMP. 3',5'-Cyclic AMP + H2O <=> AMP (R00191, EC 3.1.4.17). Catalysed by 3',5'-cyclic-nucleotide phosphodiesterase: PGUG_00980, PGUG_04756.
dATP <=> dADP. dATP + Pyruvate <=> dADP + Phosphoenolpyruvate (R01138, EC 2.7.1.40). Catalysed by pyruvate kinase: PGUG_00716.
dADP <=> dAMP. ATP + dAMP <=> ADP + dADP (R01547, EC 2.7.4.3). Catalysed by adenylate kinase: PGUG_00877; adenylate kinase: PGUG_02843.
dAMP <=> Deoxyadenosine. dAMP + H2O <=> Deoxyadenosine + Orthophosphate (R02088, EC 3.1.3.5, 3.1.3.89). Catalysed by 5'/3'-nucleotidase: PGUG_01120, PGUG_03090; 5'-deoxynucleotidase: PGUG_01890.
Deoxyadenosine <=> Adenine. Deoxyadenosine + Orthophosphate <=> Adenine + 2-Deoxy-D-ribose 1-phosphate (R02557, EC 2.4.2.1). Catalysed by purine-nucleoside phosphorylase: PGUG_02689.
L-Methionine <=> L-Methionine S-oxide. L-Methionine + Thioredoxin disulfide + H2O <=> L-Methionine S-oxide + Thioredoxin (R02025, EC 1.8.4.14). Catalysed by L-methionine (R)-S-oxide reductase: PGUG_03427.
1-(5'-Phosphoribosyl)-5-amino-4-imidazolecarboxamide <=> 5-Amino-4-imidazolecarboxyamide. 1-(5'-Phosphoribosyl)-5-amino-4-imidazolecarboxamide + Diphosphate <=> 5-Amino-4-imidazolecarboxyamide + 5-Phospho-alpha-D-ribose 1-diphosphate (R04378, EC 2.4.2.7). Catalysed by adenine phosphoribosyltransferase: PGUG_04946.
Hypoxanthine <=> Adenine. Adenine + H2O <=> Hypoxanthine + Ammonia (R01244, EC 3.5.4.2). Catalysed by adenine deaminase: PGUG_01564.
Hypoxanthine <=> Deoxyinosine. Deoxyinosine + Orthophosphate <=> Hypoxanthine + 2-Deoxy-D-ribose 1-phosphate (R02748, EC 2.4.2.1). Catalysed by purine-nucleoside phosphorylase: PGUG_02689.
IMP <=> Hypoxanthine. IMP + Diphosphate <=> Hypoxanthine + 5-Phospho-alpha-D-ribose 1-diphosphate (R01132, EC 2.4.2.8). Catalysed by hypoxanthine phosphoribosyltransferase: PGUG_02996.
Dimethylallyl diphosphate <=> tRNA containing 6-isopentenyladenosine. Dimethylallyl diphosphate + tRNA adenine <=> Diphosphate + tRNA containing 6-isopentenyladenosine (R01122, EC 2.5.1.75). Catalysed by tRNA dimethylallyltransferase: PGUG_01834.
D-Fructose <=> D-Fructose 6-phosphate. ATP + D-Fructose <=> ADP + D-Fructose 6-phosphate (R00760, EC 2.7.1.1). Catalysed by hexokinase: PGUG_00480, PGUG_00965, PGUG_02601.
D-Fructose 1-phosphate <=> Glycerone phosphate. D-Fructose 1-phosphate <=> Glycerone phosphate + D-Glyceraldehyde (R02568, EC 4.1.2.13). Catalysed by fructose-bisphosphate aldolase, class II: PGUG_05240.
beta-D-Glucose <=> beta-D-Glucose 6-phosphate. ATP + beta-D-Glucose <=> ADP + beta-D-Glucose 6-phosphate (R01600, EC 2.7.1.1). Catalysed by hexokinase: PGUG_00480, PGUG_00965, PGUG_02601.
alpha-D-Glucose <=> Dextrin. Dextrin + H2O <=> D-Glucose + Dextrin (R01791, EC 3.2.1.10, 3.2.1.3). Catalysed by glucoamylase: PGUG_01906; oligo-1,6-glucosidase: PGUG_05667, PGUG_05731.
CTP <=> CMP. CTP + H2O <=> CMP + Diphosphate (R00515, EC 3.6.1.-). Catalysed by nucleoside triphosphate pyrophosphatase: PGUG_00147.
CMP <=> Cytidine. CMP + H2O <=> Cytidine + Orthophosphate (R00511, EC 3.1.3.5). Catalysed by 5'/3'-nucleotidase: PGUG_01120, PGUG_03090.
Uridine <=> Uracil. Uridine + H2O <=> Uracil + D-Ribose (R01080, EC 3.2.2.3). Catalysed by uridine nucleosidase: PGUG_03738.
Uracil <=> Cytosine. Cytosine + H2O <=> Uracil + Ammonia (R00974, EC 3.5.4.1). Catalysed by cytosine/creatinine deaminase: PGUG_03797.
Uracil <=> Pseudouridine 5'-phosphate. Uracil + D-Ribose 5-phosphate <=> Pseudouridine 5'-phosphate + H2O (R01055, EC 4.2.1.70). Catalysed by pseudouridylate synthase: PGUG_03967.
CMP <=> Cytidine. ATP + Cytidine <=> ADP + CMP (R00513, EC 2.7.1.48). Catalysed by uridine kinase: PGUG_01571, PGUG_02163.
CMP <=> Cytidine. UTP + Cytidine <=> UDP + CMP (R00516). Catalysed by uridine kinase: PGUG_01571, PGUG_02163.
CMP <=> Cytidine. GTP + Cytidine <=> GDP + CMP (R00517, EC 2.7.1.48). Catalysed by uridine kinase: PGUG_01571, PGUG_02163.
CMP <=> Cytidine. dATP + Cytidine <=> dADP + CMP (R01548). Catalysed by uridine kinase: PGUG_01571, PGUG_02163.
CMP <=> Cytidine. dGTP + Cytidine <=> dGDP + CMP (R02091). Catalysed by uridine kinase: PGUG_01571, PGUG_02163.
CMP <=> Cytidine. dCTP + Cytidine <=> dCDP + CMP (R02371). Catalysed by uridine kinase: PGUG_01571, PGUG_02163.
CMP <=> Cytidine. dUTP + Cytidine <=> dUDP + CMP (R02372). Catalysed by uridine kinase: PGUG_01571, PGUG_02163.
CTP <=> CDP. CTP + H2O <=> CDP + Orthophosphate (R00569, EC 3.6.1.5). Catalysed by Golgi apyrase: PGUG_00627, PGUG_01992.
CDP <=> CMP. ATP + CMP <=> ADP + CDP (R00512, EC 2.7.4.14). Catalysed by UMP-CMP kinase: PGUG_03601.
CDP <=> CMP. CDP + H2O <=> CMP + Orthophosphate (R00514, EC 3.6.1.5). Catalysed by Golgi apyrase: PGUG_00627, PGUG_01992.
UTP <=> UDP. UTP + H2O <=> UDP + Orthophosphate (R00159, EC 3.6.1.5). Catalysed by Golgi apyrase: PGUG_00627, PGUG_01992.
dUDP <=> dUMP. ATP + dUMP <=> ADP + dUDP (R02098, EC 2.7.4.9). Catalysed by dTMP kinase: PGUG_01867.
dUMP <=> dCMP. dCMP + H2O <=> dUMP + Ammonia (R01663, EC 3.5.4.12). Catalysed by dCMP deaminase: PGUG_04986.
D-Proline <=> 1-Pyrroline-2-carboxylate. D-Proline + Oxygen <=> 1-Pyrroline-2-carboxylate + Hydrogen peroxide (R02894, EC 1.4.3.3). Catalysed by D-amino-acid oxidase: PGUG_00766, PGUG_02493, PGUG_03358, PGUG_04682, PGUG_05057.
Cadaverine <=> 5-Aminopentanal. Cadaverine + H2O + Oxygen <=> 5-Aminopentanal + Ammonia + Hydrogen peroxide (R06740, EC 1.4.3.21). Catalysed by primary-amine oxidase: PGUG_00111, PGUG_02914.
(S)-2,3,4,5-Tetrahydropyridine-2-carboxylate <=> L-Pipecolate. L-Pipecolate + Oxygen <=> (S)-2,3,4,5-Tetrahydropyridine-2-carboxylate + Hydrogen peroxide (R02204, EC 1.5.3.7). Catalysed by sarcosine oxidase / L-pipecolate oxidase: PGUG_00014, PGUG_05685, PGUG_05797.
D-Serine <=> Pyruvate. D-Serine <=> Pyruvate + Ammonia (R00221, EC 4.3.1.18). Catalysed by D-serine ammonia-lyase: PGUG_03285.
L-Serine <=> Dehydroalanine. L-Serine <=> Dehydroalanine + H2O (R00590, EC 4.3.1.17). Catalysed by L-serine/L-threonine ammonia-lyase: PGUG_04906, PGUG_04966.
L-Serine <=> L-Cysteine. L-Serine + Hydrogen sulfide <=> L-Cysteine + H2O (R00891, EC 4.2.1.22). Catalysed by cystathionine beta-synthase: PGUG_01035.
L-Serine <=> 5,10-Methylenetetrahydromethanopterin. L-Serine + 5,6,7,8-Tetrahydromethanopterin <=> 5,10-Methylenetetrahydromethanopterin + Glycine + H2O (R09099, EC 2.1.2.1). Catalysed by glycine hydroxymethyltransferase: PGUG_02603, PGUG_05611.
UDP-N-acetyl-alpha-D-glucosamine <=> Chitin. UDP-N-acetyl-alpha-D-glucosamine + Chitin <=> UDP + Chitin (R02335, EC 2.4.1.16). Catalysed by chitin synthase: PGUG_00200, PGUG_01563, PGUG_02048, PGUG_03643.
Chitin <=> N-Acetyl-D-glucosamine. Chitin + H2O <=> N-Acetyl-D-glucosamine + Chitin (R01206, EC 3.2.1.14). Catalysed by chitinase: PGUG_02718, PGUG_02893.
Chitin <=> Chitosan. Chitin + n H2O <=> Chitosan + n Acetate (R02333, EC 3.5.1.41). Catalysed by chitin deacetylase: PGUG_01142.
Chitin <=> Chitobiose. Chitin + H2O <=> Chitobiose + Chitin (R02334, EC 3.2.1.14). Catalysed by chitinase: PGUG_02718, PGUG_02893.
Chitobiose <=> N-Acetyl-D-glucosamine. Chitobiose + H2O <=> 2 N-Acetyl-D-glucosamine (R00022, EC 3.2.1.52). Catalysed by beta-N-acetylhexosaminidase: PGUG_01241; hexosaminidase: PGUG_04003, PGUG_05018.
Uroporphyrinogen I <=> Coproporphyrinogen I. Uroporphyrinogen I <=> Coproporphyrinogen I + 4 CO2 (R04972, EC 4.1.1.37). Catalysed by uroporphyrinogen decarboxylase: PGUG_01390.
Heme <=> Cytochrome c. Cytochrome c <=> Apocytochrome c + Heme (R02480, EC 4.4.1.17). Catalysed by cytochrome c heme-lyase: PGUG_03373.
Heme <=> Heme O. Heme + H2O + trans,trans-Farnesyl diphosphate <=> Heme O + Diphosphate (R07411, EC 2.5.1.141). Catalysed by heme o synthase: PGUG_02600.
Heme O <=> Heme A. Heme O + H2O + 2 Acceptor <=> Heme A + 2 Reduced acceptor (R07412, EC 1.17.99.9). Catalysed by heme a synthase: PGUG_03805.
Hydroxyproline <=> L-1-Pyrroline-3-hydroxy-5-carboxylate. Hydroxyproline + NAD+ <=> L-1-Pyrroline-3-hydroxy-5-carboxylate + NADH + H+ (R03291, EC 1.5.1.2). Catalysed by pyrroline-5-carboxylate reductase: PGUG_01382.
Hydroxyproline <=> L-1-Pyrroline-3-hydroxy-5-carboxylate. Hydroxyproline + NADP+ <=> L-1-Pyrroline-3-hydroxy-5-carboxylate + NADPH + H+ (R03293, EC 1.5.1.2). Catalysed by pyrroline-5-carboxylate reductase: PGUG_01382.
alpha-D-Ribose 1-phosphate <=> D-Ribose 5-phosphate (R01057, EC 5.4.2.2). Catalysed by phosphoglucomutase: PGUG_02229, PGUG_05295.
UMP <=> UTP. UTP + H2O <=> UMP + Diphosphate (R00662, EC 3.6.1.-). Catalysed by nucleoside triphosphate pyrophosphatase: PGUG_00147.
UMP <=> Uridine. UMP + H2O <=> Uridine + Orthophosphate (R00963, EC 3.1.3.5). Catalysed by 5'/3'-nucleotidase: PGUG_01120, PGUG_03090.
UMP <=> Uracil. UMP + Diphosphate <=> Uracil + 5-Phospho-alpha-D-ribose 1-diphosphate (R00966, EC 2.4.2.9). Catalysed by uracil phosphoribosyltransferase: PGUG_05428.
UMP <=> Uridine. UTP + Uridine <=> UDP + UMP (R00967). Catalysed by uridine kinase: PGUG_01571, PGUG_02163.
UMP <=> Uridine. GTP + Uridine <=> GDP + UMP (R00968, EC 2.7.1.48). Catalysed by uridine kinase: PGUG_01571, PGUG_02163.
UMP <=> Uridine. ITP + Uridine <=> IDP + UMP (R00970). Catalysed by uridine kinase: PGUG_01571, PGUG_02163.
UMP <=> Uridine. dGTP + Uridine <=> dGDP + UMP (R01880). Catalysed by uridine kinase: PGUG_01571, PGUG_02163.
UMP <=> Uridine. dTTP + Uridine <=> dTDP + UMP (R02097). Catalysed by uridine kinase: PGUG_01571, PGUG_02163.
UMP <=> Uridine. dCTP + Uridine <=> dCDP + UMP (R02327). Catalysed by uridine kinase: PGUG_01571, PGUG_02163.
UMP <=> Uridine. dUTP + Uridine <=> dUDP + UMP (R02332). Catalysed by uridine kinase: PGUG_01571, PGUG_02163.
Riboflavin <=> FMN. FMN + H2O <=> Riboflavin + Orthophosphate (R00548, EC 3.1.3.2). Catalysed by acid phosphatase: PGUG_01443; low molecular weight phosphotyrosine protein phosphatase: PGUG_01285.
Thiamin diphosphate <=> Thiamin triphosphate. Thiamin diphosphate + ADP <=> Thiamin triphosphate + AMP (R11319, EC 2.7.4.3). Catalysed by adenylate kinase: PGUG_00877.
1-Phosphatidyl-D-myo-inositol <=> Inositol 1-phosphate. 1-Phosphatidyl-D-myo-inositol + H2O <=> Inositol 1-phosphate + 1,2-Diacyl-sn-glycerol (R03332, EC 3.1.4.11, 4.6.1.13). Catalysed by 1-phosphatidylinositol phosphodiesterase: PGUG_02986; phosphatidylinositol phospholipase C, delta: PGUG_00206.
myo-Inositol + CDP-diacylglycerol <=> 1-Phosphatidyl-D-myo-inositol. CDP-diacylglycerol + myo-Inositol <=> CMP + 1-Phosphatidyl-D-myo-inositol (R01802, EC 2.7.8.11). Catalysed by CDP-diacylglycerol--inositol 3-phosphatidyltransferase: PGUG_04166.
1-Phosphatidyl-D-myo-inositol <=> 1-Phosphatidyl-1D-myo-inositol 3-phosphate. ATP + 1-Phosphatidyl-D-myo-inositol <=> ADP + 1-Phosphatidyl-1D-myo-inositol 3-phosphate (R03362, EC 2.7.1.137). Catalysed by phosphatidylinositol 3-kinase: PGUG_04357.
1-Phosphatidyl-D-myo-inositol <=> 1-Phosphatidyl-1D-myo-inositol 3-phosphate. 1-Phosphatidyl-1D-myo-inositol 3-phosphate + H2O <=> 1-Phosphatidyl-D-myo-inositol + Orthophosphate (R03363, EC 3.1.3.67). Catalysed by phosphatidylinositol-3,4,5-trisphosphate 3-phosphatase and dual-specificity protein phosphatase PTEN: PGUG_00790.
1-Phosphatidyl-D-myo-inositol <=> 1-Phosphatidyl-1D-myo-inositol 4-phosphate. 1-Phosphatidyl-1D-myo-inositol 4-phosphate + H2O <=> 1-Phosphatidyl-D-myo-inositol + Orthophosphate (R11680, EC 3.1.3.-). Catalysed by phosphatidylinositol 4-phosphatase: PGUG_01767.
1-Phosphatidyl-1D-myo-inositol 4-phosphate <=> 1-Phosphatidyl-D-myo-inositol 4,5-bisphosphate. 1-Phosphatidyl-D-myo-inositol 4,5-bisphosphate + H2O <=> 1-Phosphatidyl-1D-myo-inositol 4-phosphate + Orthophosphate (R04404, EC 3.1.3.36). Catalysed by synaptojanin: PGUG_00153, PGUG_01799.
(GlcN)1 (Ino(acyl)-P)1 (Man)3 (EtN)1 (P)1 <=> (GlcN)1 (Ino(acyl)-P)1 (Man)4 (EtN)1 (P)1. Dolichyl phosphate D-mannose + G00149 <=> Dolichyl phosphate + G00140 (R07129, EC 2.4.1.-). Catalysed by GPI mannosyltransferase 4: PGUG_02989.
(GlcN)1 (Ino(acyl)-P)1 (Man)4 (EtN)1 (P)1 <=> (GlcN)1 (Ino(acyl)-P)1 (Man)4 (EtN)2 (P)2. Phosphatidylethanolamine + G00140 <=> 1,2-Diacyl-sn-glycerol + G00141 (R05923, EC 2.7.-.-). Catalysed by GPI ethanolamine phosphate transferase 2/3 subunit F: PGUG_04579; GPI ethanolamine phosphate transferase 3 subunit O: PGUG_02460.
(GlcN)1 (Ino(acyl)-P)1 (Man)4 (EtN)2 (P)2 <=> (GlcN)1 (Ino(acyl)-P)1 (Man)4 (EtN)3 (P)3. Phosphatidylethanolamine + G00141 <=> 1,2-Diacyl-sn-glycerol + G00151 (R05924, EC 2.7.-.-). Catalysed by GPI ethanolamine phosphate transferase 2/3 subunit F: PGUG_04579; ethanolamine phosphate transferase 2 subunit G: PGUG_00211.
Menaquinone <=> Menaquinol. Menaquinone + H+ + NADH <=> Menaquinol + NAD+ (R02964, EC 1.6.5.2). Catalysed by NAD(P)H dehydrogenase (quinone): PGUG_04221, PGUG_04222, PGUG_05135.
2-Polyprenyl-6-methoxyphenol <=> 2-Polyprenyl-6-methoxy-1,4-benzoquinone. 2-Polyprenyl-6-methoxyphenol + Oxygen <=> 2-Polyprenyl-6-methoxy-1,4-benzoquinone + H2O (R08773, EC 1.14.13.-). Catalysed by 4-hydroxy-3-polyprenylbenzoate 5-hydroxylase / 2-methoxy-6-polyprenylphenol 4-hydroxylase: PGUG_05650.
2-Polyprenyl-6-methoxy-1,4-benzoquinone <=> 2-Polyprenyl-3-methyl-6-methoxy-1,4-benzoquinone. 2-Polyprenyl-6-methoxy-1,4-benzoquinone + S-Adenosyl-L-methionine <=> 2-Polyprenyl-3-methyl-6-methoxy-1,4-benzoquinone + S-Adenosyl-L-homocysteine (R08774). Catalysed by 2-methoxy-6-polyprenyl-1,4-benzoquinol methylase: PGUG_00715.
2-Polyprenyl-3-methyl-6-methoxy-1,4-benzoquinone <=> 2-Polyprenyl-3-methyl-5-hydroxy-6-methoxy-1,4-benzoquinone. 2-Polyprenyl-3-methyl-6-methoxy-1,4-benzoquinone + Reduced acceptor + Oxygen <=> 2-Polyprenyl-3-methyl-5-hydroxy-6-methoxy-1,4-benzoquinone + Acceptor + H2O (R08775, EC 1.14.13.-). Catalysed by 3-demethoxyubiquinol 3-hydroxylase: PGUG_00842.
L-Homocysteine <=> L-Methionine. S-Methyl-L-methionine + L-Homocysteine <=> 2 L-Methionine (R11063, EC 2.1.1.10). Catalysed by homocysteine S-methyltransferase: PGUG_00915.
Sucrose <=> D-Glucose + D-Fructose. Sucrose + H2O <=> D-Fructose + D-Glucose (R00801, EC 3.2.1.10, 3.2.1.20, 3.2.1.26). Catalysed by oligo-1,6-glucosidase: PGUG_05667, PGUG_05731; alpha-glucosidase: PGUG_01643; beta-fructofuranosidase: PGUG_02777.
alpha,alpha-Trehalose <=> D-Glucose. alpha,alpha-Trehalose + H2O <=> 2 D-Glucose (R00010, EC 3.2.1.28). Catalysed by alpha,alpha-trehalase: PGUG_02561.
UDP-glucose <=> alpha,alpha'-Trehalose 6-phosphate. UDP-glucose + alpha-D-Glucose 6-phosphate <=> UDP + alpha,alpha'-Trehalose 6-phosphate (R02737, EC 2.4.1.15). Catalysed by trehalose 6-phosphate synthase: PGUG_01615; trehalose 6-phosphate synthase/phosphatase: PGUG_04321.
alpha,alpha'-Trehalose 6-phosphate <=> alpha,alpha-Trehalose. alpha,alpha'-Trehalose 6-phosphate + H2O <=> alpha,alpha-Trehalose + Orthophosphate (R02778, EC 3.1.3.12). Catalysed by trehalose 6-phosphate synthase/phosphatase: PGUG_04321.
Cellobiose <=> D-Glucose. Cellobiose + H2O <=> 2 D-Glucose (R00306, EC 3.2.1.21). Catalysed by beta-glucosidase: PGUG_00115, PGUG_00117, PGUG_02293, PGUG_02874, PGUG_03916.
Cellodextrin <=> Cellobiose. Cellodextrin + (n-2) H2O <=> (n-2) D-Glucose + Cellobiose (R02887, EC 3.2.1.21). Catalysed by beta-glucosidase: PGUG_00115, PGUG_00117, PGUG_02293, PGUG_02874, PGUG_03916.
UDP-glucose <=> 1,3-beta-D-Glucan. UDP-glucose + 1,3-beta-D-Glucan <=> UDP + 1,3-beta-D-Glucan (R03118, EC 2.4.1.34). Catalysed by 1,3-beta-glucan synthase: PGUG_00803, PGUG_01168, PGUG_02097.
1,3-beta-D-Glucan <=> D-Glucose. 1,3-beta-D-Glucan + H2O <=> D-Glucose + 1,3-beta-D-Glucan (R00308, EC 3.2.1.58). Catalysed by glucan 1,3-beta-glucosidase: PGUG_02386, PGUG_03981, PGUG_04742.
beta-D-Glucoside <=> D-Glucose. beta-D-Glucoside + H2O <=> D-Glucose + ROH (R03527, EC 3.2.1.21). Catalysed by beta-glucosidase: PGUG_00115, PGUG_00117, PGUG_02293, PGUG_02874, PGUG_03916.
D-Glucuronolactone <=> D-Glucarate. D-Glucuronolactone + NAD+ + 2 H2O <=> D-Glucarate + NADH + H+ (R02957, EC 1.2.1.3). Catalysed by aldehyde dehydrogenase (NAD+): PGUG_00081, PGUG_02417, PGUG_02735, PGUG_02904, PGUG_03008, PGUG_04505, PGUG_05452.
L-Xylulose <=> L-Arabitol. L-Arabitol + NAD+ <=> L-Xylulose + NADH + H+ (R01903, EC 1.1.1.12). Catalysed by L-arabinitol 4-dehydrogenase: PGUG_01218.
O-Succinyl-L-homoserine <=> 2-Oxobutanoate. O-Succinyl-L-homoserine + H2O <=> 2-Oxobutanoate + Succinate + Ammonia (R00999, EC 2.5.1.48). Catalysed by cystathionine gamma-synthase: PGUG_04713.
O-Succinyl-L-homoserine <=> L-Homocysteine. O-Succinyl-L-homoserine + Hydrogen sulfide <=> L-Homocysteine + Succinate (R01288, EC 2.5.1.48). Catalysed by cystathionine gamma-synthase: PGUG_04713.
Indole-3-acetaldehyde <=> Indole-3-acetate. Indole-3-acetaldehyde + NAD+ + H2O <=> Indole-3-acetate + NADH + H+ (R02678, EC 1.2.1.3). Catalysed by aldehyde dehydrogenase (NAD+): PGUG_00081, PGUG_02417, PGUG_02735, PGUG_02904, PGUG_03008, PGUG_04505, PGUG_05452.
(Indol-3-yl)acetamide <=> Indole-3-acetate. (Indol-3-yl)acetamide + H2O <=> Indole-3-acetate + Ammonia (R03096, EC 3.5.1.4). Catalysed by amidase: PGUG_00823, PGUG_05637, PGUG_05814.
3-Indoleacetonitrile <=> Indole-3-acetate. 3-Indoleacetonitrile + 2 H2O <=> Indole-3-acetate + Ammonia (R03093, EC 3.5.5.1). Catalysed by nitrilase: PGUG_04844, PGUG_04845.
L-Formylkynurenine <=> Formylanthranilate. L-Formylkynurenine + H2O <=> Formylanthranilate + L-Alanine (R03936, EC 3.7.1.3). Catalysed by kynureninase: PGUG_04392.
Formylanthranilate <=> Anthranilate. Formylanthranilate + H2O <=> Formate + Anthranilate (R00988, EC 3.5.1.9). Catalysed by kynurenine formamidase: PGUG_04979.
Anthranilate <=> L-Kynurenine. L-Kynurenine + H2O <=> Anthranilate + L-Alanine (R00987, EC 3.7.1.3). Catalysed by kynureninase: PGUG_04392.
L-Kynurenine <=> 4-(2-Aminophenyl)-2,4-dioxobutanoate. L-Kynurenine + 2-Oxoglutarate <=> 4-(2-Aminophenyl)-2,4-dioxobutanoate + L-Glutamate (R01956, EC 2.6.1.7). Catalysed by kynurenine aminotransferase: PGUG_00188.
3-Hydroxyanthranilate <=> Cinnavalininate. 2 3-Hydroxyanthranilate + 4 Oxygen <=> Cinnavalininate + 2 Superoxide + 2 Hydrogen peroxide + 2 H+ (R02670, EC 1.11.1.6). Catalysed by catalase: PGUG_01850, PGUG_05581.
Nicotinate D-ribonucleotide <=> Nicotinate. Nicotinate D-ribonucleotide + Diphosphate + ADP + Orthophosphate <=> Nicotinate + 5-Phospho-alpha-D-ribose 1-diphosphate + ATP + H2O + H+ (R01724, EC 6.3.4.21). Catalysed by nicotinate phosphoribosyltransferase: PGUG_04068.
Nicotinate <=> Nicotinamide. Nicotinamide + H2O <=> Nicotinate + Ammonia (R01268, EC 3.5.1.19). Catalysed by nicotinamidase: PGUG_05623.
Nicotinate D-ribonucleotide <=> Deamino-NAD+. Deamino-NAD+ + H2O <=> AMP + Nicotinate D-ribonucleotide (R03004, EC 3.6.1.22). Catalysed by NAD+ diphosphatase: PGUG_05768.
Nicotinate D-ribonucleotide <=> Nicotinate D-ribonucleoside. Nicotinate D-ribonucleotide + H2O <=> Nicotinate D-ribonucleoside + Orthophosphate (R03346, EC 3.1.3.5, 3.1.3.-). Catalysed by 5'/3'-nucleotidase: PGUG_01120, PGUG_03090; IMP and pyridine-specific 5'-nucleotidase: PGUG_02836; pyrimidine and pyridine-specific 5'-nucleotidase: PGUG_03061.
Nicotinate D-ribonucleoside <=> Nicotinate. Nicotinate D-ribonucleoside + Orthophosphate <=> Nicotinate + alpha-D-Ribose 1-phosphate + H+ (R02295, EC 2.4.2.1). Catalysed by purine-nucleoside phosphorylase: PGUG_02689.
Nicotinate D-ribonucleoside <=> Nicotinate. Nicotinate D-ribonucleoside + H2O <=> Nicotinate + D-Ribose (R10046, EC 3.2.2.3). Catalysed by uridine nucleosidase: PGUG_03738.
Nicotinate D-ribonucleotide <=> Nicotinate D-ribonucleoside. Nicotinate D-ribonucleotide + ADP <=> Nicotinate D-ribonucleoside + ATP (R03347, EC 2.7.1.173). Catalysed by nicotinamide/nicotinate riboside kinase: PGUG_00337.
NAD+ <=> NADP+. ATP + NAD+ <=> ADP + NADP+ (R00104, EC 2.7.1.23). Catalysed by NAD+ kinase: PGUG_05620.
NAD+ <=> Nicotinamide. NAD+ + Histone N6-acetyl-L-lysine + H2O <=> Nicotinamide + Histone-L-lysine + O-Acetyl-ADP-ribose + H+ (R10633, EC 2.3.1.286). Catalysed by NAD-dependent protein deacetylase SIR2: PGUG_00838, PGUG_01441, PGUG_03325, PGUG_04958; NAD-dependent protein deacetylase sirtuin 5: PGUG_01178.
NAD+ <=> Nicotinamide. NAD+ + Protein N6-acetyl-L-lysine + H2O <=> Nicotinamide + Protein lysine + O-Acetyl-ADP-ribose + H+ (R10634, EC 2.3.1.286). Catalysed by NAD-dependent protein deacetylase SIR2: PGUG_00838, PGUG_01441, PGUG_03325, PGUG_04958; NAD-dependent protein deacetylase sirtuin 5: PGUG_01178.
dGDP <=> dGTP. dGTP + Pyruvate <=> dGDP + Phosphoenolpyruvate (R01858, EC 2.7.1.40). Catalysed by pyruvate kinase: PGUG_00716.
dGDP <=> dGMP. ATP + dGMP <=> ADP + dGDP (R02090, EC 2.7.4.8). Catalysed by guanylate kinase: PGUG_02674.
dCDP <=> dCMP. ATP + dCMP <=> ADP + dCDP (R01665, EC 2.7.4.14). Catalysed by UMP-CMP kinase: PGUG_03601.
Formate <=> CO2. Formate + NAD+ <=> H+ + CO2 + NADH (R00519, EC 1.17.1.9). Catalysed by formate dehydrogenase: PGUG_03274, PGUG_03290.
4-Guanidinobutanamide <=> 4-Guanidinobutanoate. 4-Guanidinobutanamide + H2O <=> 4-Guanidinobutanoate + Ammonia (R03180, EC 3.5.1.4). Catalysed by amidase: PGUG_00823, PGUG_05637, PGUG_05814.
D-Arginine <=> 5-Guanidino-2-oxopentanoate. D-Arginine + H2O + Oxygen <=> 5-Guanidino-2-oxopentanoate + Ammonia + Hydrogen peroxide (R02923, EC 1.4.3.3). Catalysed by D-amino-acid oxidase: PGUG_00766, PGUG_02493, PGUG_03358, PGUG_04682, PGUG_05057.
Pyridoxal phosphate <=> Pyridoxamine phosphate. Pyridoxamine phosphate + H2O + Oxygen <=> Pyridoxal phosphate + Ammonia + Hydrogen peroxide (R00277, EC 1.4.3.5). Catalysed by pyridoxamine 5'-phosphate oxidase: PGUG_03859, PGUG_04223.
Pyridoxamine phosphate <=> Pyridoxamine. ATP + Pyridoxamine <=> ADP + Pyridoxamine phosphate (R02493, EC 2.7.1.35). Catalysed by pyridoxine kinase: PGUG_00894, PGUG_05558.
D-Gluconic acid <=> 6-Phospho-D-gluconate. ATP + D-Gluconic acid <=> ADP + 6-Phospho-D-gluconate (R01737, EC 2.7.1.12). Catalysed by gluconokinase: PGUG_01486.
